Whole Cell 2015 - Metabolism (whole-cell-tutors/whole-cell-reduced): Exchange and demand reactions
Organism: Mycoplasmoides genitalium G37
152 reactions.

Boundary reactions, extracellular, both ways: acetate; acetaldehyde; adenine; 2-aminoethylphosphonate; 2-Oxoglutarate; L-alanyl-L-alanine; AMP; AMP-Lysine; AMP-morpholidate; AMP-NH2; L-arginyl-L-arginine; L-asparaginyl-L-asparagine; L-aspartyl-L-aspartic Acid; butyric acid, butanoic acid; calcium ion; carbamoyl phosphate; methanol; chloride ion; 5-carboxymethylaminomethyl-2-thiouridine; cobalt ion; carbon dioxide; coenzyme A; cupric ion; L-cysteinyl-L-cysteine; cytidine; deoxyadenosine; dAMP; dAp-dAp; dCMP; dCp-dCp; Dodecanoate (n-C12:0); dGMP; dGp-dGp; dibutyrin; 2'-deoxyinosine; dTMP; dTp-dTp; ferrous iron; ferric iron; D-Fructose; D-Glucose 6-phosphate; glycerol; Glycerol 3-phosphate; D-Glucose; L-glutamine; L-glutaminyl-L-glutamine; L-glutamyl-L-glutamic acid; L-glycyl-L-glycine; 2'-O-methylguanosine; GMP; GMP-lysine; GMP-morpholidate; guanine; hydrogen ion; water; hydrogen peroxide; Hexadecanoate (n-C16:0); Hexadecenoate (n-C16:1); L-histidyl-L-histidine; L-isoleucyl-L-isoleucine; potassium ion; lysidine; L-leucyl-L-leucine; lipoate; L-Lysine; L-lysyl-L-lysine; 1-methylguanosine; N(2)-methylguanosine; N6,N6-dimethyladenosine; 7-methylguanosine; methyl oleate; L-methionyl-L-methionine; magnesium ion; manganese ion; Molybdate; 1-monobutyrin; morpholine; sodium ion; nicotinate; ammonia; ammonium; nickel; oxygen; oxaloacetate; octadecanoate (n-C18:0); octadecenoate (n-C18:1); L-phenylalanine; L-phenylalanyl-L-phenylalanine; phosphate; Polyoxyethylene (20) sorbitan; L-prolyl-L-proline; pseudouridine; putrescine; Pyridoxal; riboflavin, oxidized; 4-thiouridine; L-seryl-L-serine; sulphate; spermidine; cholesterol; thiamine; L-threonyl-L-threonine; thymine; tributyrin; 1,3-Di(butanoyloxy)propan-2-yl butanoate; butyrin; trilaurin; trimyristin; 1,3-Di(tetradecanoyloxy)propan-2-yl tetradecanoate; glyceryl trimyristate; triolein; tripalmitin; 1,2,3-Trihexadecanoylglycerol; Glyceryl Tripalmitate; Glycerol Tripalmitate; Tristearin; triacylglycerol of {Hexadecenoate acid}; triacylglycerol of {tetradecenoic acid}; L-tryptophan; L-trytophanyl-L-trytophan; tetradecanoate (n-C14:0); tetradecenoate (n-C14:1); Tween 80; Polyoxyethylene (20) sorbitan monooleate; polysorbate 80; L-tyrosine; L-tyrosyl-L-tyrosine; 2'-O-methyluridine; uracil; L-valyl-L-valine; zinc ion.

Boundary reactions, extracellular, enters the system: Formate; 5,6,7,8-Tetrahydrofolate.

Boundary reactions, cytosol, enters the system: adenine; S-Adenosyl-L-homocysteine; 5-carboxymethylaminomethyl-2-thiouridine monophosphate; 2-Deoxy-D-ribose 5-phosphate; 2'-O-methylguanosine monophosphate; guanine; hydrogen ion; lysidine monophosphate; N(6)-(lipoyl)lysine; 1-methylguanosine monophosphate; N(2)-methylguanosine monophosphate; N6,N6-dimethyladenosine monophosphate; 7-methylguanosine monophosphate; ammonia; nicotinamide mononucleotide; phosphate; diphosphate; phosphoserine; pseudouridine monophoshate; phosphothreonine; Phosphotyrosine; 4-thiouridine monophosphate; sn-glycerol-1-phosphate; thymine; 2'-O-methyluridine monophosphate; uracil.

Boundary reactions, cytosol, leaves the system: water.

Boundary reactions, none, leaves the system: Biomass: total.